AGORA2 Streptococcus agalactiae A909: Transport, extracellular (part 3 of 3)
Organism: Streptococcus agalactiae A909
478 reactions and 126 genes.

reaction | equation | compartment | EC | gene rule | PMID
beta-glucuronidase reaction product export Nisoldipine (M5) | Nisoldipine (M5) [cytosol] -> Nisoldipine (M5) [extracellular space] | several | - | - | -
Glucuronate transport in via proton symport Norverapamil Glucuronide | H+ [extracellular space] + Norverapamil Glucuronide [extracellular space] -> H+ [cytosol] + Norverapamil Glucuronide [cytosol] | several | - | - | -
beta-glucuronidase reaction product export Norverapamil | Norverapamil [cytosol] -> Norverapamil [extracellular space] | several | - | - | -
Glucuronate transport in via proton symport N-Hydroxylated Phenacetin Glucuronide | N-Hydroxylated Phenacetin Glucuronide [extracellular space] + H+ [extracellular space] -> N-Hydroxylated Phenacetin Glucuronide [cytosol] + H+ [cytosol] | several | - | - | -
beta-glucuronidase reaction product export N-Hydroxylated Phenacetin | N-Hydroxylated Phenacetin [cytosol] -> N-Hydroxylated Phenacetin [extracellular space] | several | - | - | -
O2 Transport (Diffusion) | O2 [extracellular space] <-> O2 [cytosol] | several | - | - | -
Octadecanoate transport via proton symport | H+ [extracellular space] + octadecanoate (n-C18:0) [extracellular space] -> H+ [cytosol] + octadecanoate (n-C18:0) [cytosol] | several | - | - | -
Glucuronate transport in via proton symport O-Desmethylepigalantamine Glucuronide | H+ [extracellular space] + O-Desmethylepigalantamine Glucuronide [extracellular space] -> H+ [cytosol] + O-Desmethylepigalantamine Glucuronide [cytosol] | several | - | - | -
beta-glucuronidase reaction product export O-Desmethylepigalantamine | O-Desmethylepigalantamine [cytosol] -> O-Desmethylepigalantamine [extracellular space] | several | - | - | -
Glucuronate transport in via proton symport O-Desmethylgalantamine Glucuronide | H+ [extracellular space] + O-Desmethylgalantamine Glucuronide [extracellular space] -> H+ [cytosol] + O-Desmethylgalantamine Glucuronide [cytosol] | several | - | - | -
beta-glucuronidase reaction product export O-Desmethylgalantamine | O-Desmethylgalantamine [cytosol] -> O-Desmethylgalantamine [extracellular space] | several | - | - | -
Glucuronate transport in via proton symport Etravarine Monohydroxylated Glucuronide (M7) | H+ [extracellular space] + Etravarine Monohydroxylated Glucuronide (M7) [extracellular space] -> H+ [cytosol] + Etravarine Monohydroxylated Glucuronide (M7) [cytosol] | several | - | - | -
beta-glucuronidase reaction product export Etravarine Monohydroxylated (M1  M2  M3) | Etravarine Monohydroxylated (M1, M2, M3) [cytosol] -> Etravarine Monohydroxylated (M1, M2, M3) [extracellular space] | several | - | - | -
Glucuronate transport in via proton symport Phenobarbital O-Glucuronide | H+ [extracellular space] + Phenobarbital O-Glucuronide [extracellular space] -> H+ [cytosol] + Phenobarbital O-Glucuronide [cytosol] | several | - | - | -
beta-glucuronidase reaction product export P-Hydroxyphenobarbital | P-Hydroxyphenobarbital [cytosol] -> P-Hydroxyphenobarbital [extracellular space] | several | - | - | -
L-phenylalanine reversible transport via proton symport | H+ [extracellular space] + L-phenylalanine [extracellular space] <-> H+ [cytosol] + L-phenylalanine [cytosol] | several | - | - | -
Glucuronate transport in via proton symport 3-(3-Hydroxyphenyl)Propionate Glucuronide | H+ [extracellular space] + 3-(3-Hydroxyphenyl)Propionate Glucuronide [extracellular space] -> H+ [cytosol] + 3-(3-Hydroxyphenyl)Propionate Glucuronide [cytosol] | several | - | - | -
beta-glucuronidase reaction product export 3-(3-hydroxyphenyl)propionate | p-hydroxyphenylpropionic acid [cytosol] -> p-hydroxyphenylpropionic acid [extracellular space] | several | - | - | -
Glucuronate transport in via proton symport Phenacetin Glucuronide | H+ [extracellular space] + Phenacetin Glucuronide [extracellular space] -> H+ [cytosol] + Phenacetin Glucuronide [cytosol] | several | - | - | -
phosphate transport via ABC system | ATP [cytosol] + H2O [cytosol] + phosphate [extracellular space] -> ADP [cytosol] + H+ [cytosol] + 2 phosphate [cytosol] | several | 3.6.3.27 | (g.352.peg.975 or g.352.peg.495 or g.352.peg.602) and (g.352.peg.394 or g.352.peg.592) and (g.352.peg.1163 or g.352.peg.336) and (g.352.peg.1284 or g.352.peg.934) | -
Pantothenate transport via ECF transporter | ATP [cytosol] + H2O [cytosol] + (R)-Pantothenate [extracellular space] -> ADP [cytosol] + H+ [cytosol] + phosphate [cytosol] + (R)-Pantothenate [cytosol] | several | - | - | -
Glucuronate transport in via proton symport Probenecid Acyl Beta-D-Glucuronide | H+ [extracellular space] + Probenecid Acyl Beta-D-Glucuronide [extracellular space] -> H+ [cytosol] + Probenecid Acyl Beta-D-Glucuronide [cytosol] | several | - | - | -
beta-glucuronidase reaction product export Probenecid | Probenecid [cytosol] -> Probenecid [extracellular space] | several | - | - | -
Glucuronate transport in via proton symport Prontosil Glucuronide | H+ [extracellular space] + Prontosil Glucuronide [extracellular space] -> H+ [cytosol] + Prontosil Glucuronide [cytosol] | several | - | - | -
beta-glucuronidase reaction product export Prontosil | Prontosil [cytosol] -> Prontosil [extracellular space] | several | - | - | -
Glucuronate transport in via proton symport Propranolol Glucuronide | H+ [extracellular space] + Propranolol Glucuronide [extracellular space] -> H+ [cytosol] + Propranolol Glucuronide [cytosol] | several | - | - | -
beta-glucuronidase reaction product export Propranolol | Propranolol [cytosol] -> Propranolol [extracellular space] | several | - | - | -
L-Proline Reversible Transport via Proton Symport | H+ [extracellular space] + L-proline [extracellular space] <-> H+ [cytosol] + L-proline [cytosol] | several | - | - | -
Glucuronate transport in via proton symport Paroxetine Mii Glucuronide | H+ [extracellular space] + Paroxetine Mii Glucuronide [extracellular space] -> H+ [cytosol] + Paroxetine Mii Glucuronide [cytosol] | several | - | - | -
beta-glucuronidase reaction product export Paroxetine Mii | Paroxetine Mii [cytosol] -> Paroxetine Mii [extracellular space] | several | - | - | -
Glucuronate transport in via proton symport Paroxetine Mi Glucuronide | H+ [extracellular space] + Paroxetine Mi Glucuronide [extracellular space] -> H+ [cytosol] + Paroxetine Mi Glucuronide [cytosol] | several | - | - | -
beta-glucuronidase reaction product export Paroxetine Mi | Paroxetine Mi [cytosol] -> Paroxetine Mi [extracellular space] | several | - | - | -
putrescine transport in via proton symport | H+ [extracellular space] + Putrescine [extracellular space] -> H+ [cytosol] + Putrescine [cytosol] | several | - | - | -
Glucuronate transport in via proton symport pitavastatin-glucuronide | H+ [extracellular space] + pitavastatin-glucuronide [extracellular space] -> H+ [cytosol] + pitavastatin-glucuronide [cytosol] | several | - | - | -
beta-glucuronidase reaction product export pitavastatin | pitavastatin [cytosol] -> pitavastatin [extracellular space] | several | - | - | -
Glucuronate transport in via proton symport pravastatin glucuronide | H+ [extracellular space] + pravastatin glucuronide [extracellular space] -> H+ [cytosol] + pravastatin glucuronide [cytosol] | several | - | - | -
beta-glucuronidase reaction product export pravastatin | pravastatin [cytosol] -> pravastatin [extracellular space] | several | - | - | -
Pyridoxamine transport via ECF transporter | ATP [cytosol] + H2O [cytosol] + Pyridoxamine [extracellular space] -> ADP [cytosol] + H+ [cytosol] + phosphate [cytosol] + Pyridoxamine [cytosol] | several | - | - | -
Pyridoxine transport via ECF transporter | ATP [cytosol] + H2O [cytosol] + Pyridoxine [extracellular space] -> ADP [cytosol] + H+ [cytosol] + phosphate [cytosol] + Pyridoxine [cytosol] | several | - | - | -
Pyridoxal transport via ECF transporter | ATP [cytosol] + H2O [cytosol] + Pyridoxal [extracellular space] -> ADP [cytosol] + H+ [cytosol] + phosphate [cytosol] + Pyridoxal [cytosol] | several | - | - | -
Ubiquinone-8 uptake via ABC transporter | ATP [cytosol] + H2O [cytosol] + Ubiquinone-8 [extracellular space] -> ADP [cytosol] + H+ [cytosol] + phosphate [cytosol] + Ubiquinone-8 [cytosol] | several | - | - | -
Glucuronate transport in via proton symport Lactam N-Glucuronide Of R406 | H+ [extracellular space] + Lactam N-Glucuronide Of R406 [extracellular space] -> H+ [cytosol] + Lactam N-Glucuronide Of R406 [cytosol] | several | - | - | -
beta-glucuronidase reaction product export R406 | R406 [cytosol] -> R406 [extracellular space] | several | - | - | -
Glucuronate transport in via proton symport Glucuronide R529 | H+ [extracellular space] + Glucuronide R529 [extracellular space] -> H+ [cytosol] + Glucuronide R529 [cytosol] | several | - | - | -
beta-glucuronidase reaction product export R529 | R529 [cytosol] -> R529 [extracellular space] | several | - | - | -
beta-glucuronidase reaction product export regorafenib | Regorafenib [cytosol] -> Regorafenib [extracellular space] | several | - | - | -
Glucuronate transport in via proton symport Repaglinide Acyl-Beta-D-Glucuronide | H+ [extracellular space] + Repaglinide Acyl-Beta-D-Glucuronide [extracellular space] -> H+ [cytosol] + Repaglinide Acyl-Beta-D-Glucuronide [cytosol] | several | - | - | -
beta-glucuronidase reaction product export Repaglinide | Repaglinide [cytosol] -> Repaglinide [extracellular space] | several | - | - | -
riboflavin transport in via proton symport reversible | H+ [extracellular space] + Riboflavin [extracellular space] <-> H+ [cytosol] + Riboflavin [cytosol] | several | - | g.352.peg.372 | -
Glucuronate transport in via proton symport SKF 104557 Carbamyl Glucuronide | H+ [extracellular space] + SKF 104557 Carbamyl Glucuronide [extracellular space] -> H+ [cytosol] + SKF 104557 Carbamyl Glucuronide [cytosol] | several | - | - | -
beta-glucuronidase reaction product export SKF 104557  (N-Despropyl Ropinirole) | SKF 104557 (N-Despropyl Ropinirole) [cytosol] -> SKF 104557 (N-Despropyl Ropinirole) [extracellular space] | several | - | - | -
Glucuronate transport in via proton symport SKF 96990 Glucuronide | H+ [extracellular space] + SKF 96990 Glucuronide [extracellular space] -> H+ [cytosol] + SKF 96990 Glucuronide [cytosol] | several | - | - | -
beta-glucuronidase reaction product export SKF 96990 | SKF 96990 [cytosol] -> SKF 96990 [extracellular space] | several | - | - | -
Glucuronate transport in via proton symport SKF 89124 Glucuronide | H+ [extracellular space] + SKF 89124 Glucuronide [extracellular space] -> H+ [cytosol] + SKF 89124 Glucuronide [cytosol] | several | - | - | -
beta-glucuronidase reaction product export Hydroxy Ropinirole | Hydroxy Ropinirole [cytosol] -> Hydroxy Ropinirole [extracellular space] | several | - | - | -
Glucuronate transport in via proton symport rosuvastatin-glucuronide | H+ [extracellular space] + rosuvastatin-glucuronide [extracellular space] -> H+ [cytosol] + rosuvastatin-glucuronide [cytosol] | several | - | - | -
beta-glucuronidase reaction product export rosuvastatin | rosuvastatin [cytosol] -> rosuvastatin [extracellular space] | several | - | - | -
Glucuronate transport in via proton symport R-6-Hydroxywarfarin Glucuronate | R-6-Hydroxywarfarin Glucuronate [extracellular space] + H+ [extracellular space] -> R-6-Hydroxywarfarin Glucuronate [cytosol] + H+ [cytosol] | several | - | - | -
beta-glucuronidase reaction product export R-6-Hydroxywarfarin | R-6-Hydroxywarfarin [cytosol] -> R-6-Hydroxywarfarin [extracellular space] | several | - | - | -
Glucuronate transport in via proton symport R-7-Hydroxy Warfarin Glucuronate | R-7-Hydroxy Warfarin Glucuronate [extracellular space] + H+ [extracellular space] -> R-7-Hydroxy Warfarin Glucuronate [cytosol] + H+ [cytosol] | several | - | - | -
beta-glucuronidase reaction product export R-7-Hydroxywarfarin | R-7-Hydroxywarfarin [cytosol] -> R-7-Hydroxywarfarin [extracellular space] | several | - | - | -
Glucuronate transport in via proton symport R-8-Hydroxywarfarin Glucuronate | R-8-Hydroxywarfarin Glucuronate [extracellular space] + H+ [extracellular space] -> R-8-Hydroxywarfarin Glucuronate [cytosol] + H+ [cytosol] | several | - | - | -
beta-glucuronidase reaction product export R-8-Hydroxywarfarin | R-8-Hydroxywarfarin [cytosol] -> R-8-Hydroxywarfarin [extracellular space] | several | - | - | -
salicin transport via PEP:Pyr PTS | Phosphoenolpyruvate [cytosol] + Salicin [extracellular space] -> Pyruvate [cytosol] + Salicin 6-phosphate [cytosol] | several | - | (g.352.peg.1298 or g.352.peg.1890) and g.352.peg.1890 and g.352.peg.1061 and unknown gene and (g.352.peg.1298 or g.352.peg.1890) | -
D sorbitol transport via PEPPyr PTS | Phosphoenolpyruvate [cytosol] + D-glucitol [extracellular space] -> Pyruvate [cytosol] + D-Sorbitol 6-phosphate [cytosol] | several | - | unknown genes and g.352.peg.1061 and unknown gene | -
beta-glucuronidase reaction product export Sb-611855 (Intermediate Of M3) | Sb-611855 (Intermediate Of M3) [cytosol] -> Sb-611855 (Intermediate Of M3) [extracellular space] | several | - | - | -
beta-glucuronidase reaction product export Sb_Y (Intermediate Of M4) | Sb_Y (Intermediate Of M4) [cytosol] -> Sb_Y (Intermediate Of M4) [extracellular space] | several | - | - | -
Glucuronate transport in via proton symport SCH 488128 | H+ [extracellular space] + SCH 488128 [extracellular space] -> H+ [cytosol] + SCH 488128 [cytosol] | several | - | - | -
Glucuronate transport in via proton symport SCH 57871 Glucuronide | H+ [extracellular space] + SCH 57871 Glucuronide [extracellular space] -> H+ [cytosol] + SCH 57871 Glucuronide [cytosol] | several | - | - | -
beta-glucuronidase reaction product export SCH 57871 | SCH 57871 [cytosol] -> SCH 57871 [extracellular space] | several | - | - | -
L-serine reversible transport via proton symport | H+ [extracellular space] + L-serine [extracellular space] <-> H+ [cytosol] + L-serine [cytosol] | several | - | - | -
Glucuronate transport in via proton symport Nw 1689 Acyl Glucuronide | H+ [extracellular space] + Nw 1689 Acyl Glucuronide [extracellular space] -> H+ [cytosol] + Nw 1689 Acyl Glucuronide [cytosol] | several | - | - | -
beta-glucuronidase reaction product export Nw 1689 (N-Dealkylated Safinamide) | Nw 1689 (N-Dealkylated Safinamide) [cytosol] -> Nw 1689 (N-Dealkylated Safinamide) [extracellular space] | several | - | - | -
Glucuronate transport in via proton symport Sulfathiazole Glucuronide | H+ [extracellular space] + Sulfathiazole Glucuronide [extracellular space] -> H+ [cytosol] + Sulfathiazole Glucuronide [cytosol] | several | - | - | -
beta-glucuronidase reaction product export Sulfathiazole | Sulfathiazole [cytosol] -> Sulfathiazole [extracellular space] | several | - | - | -
Siroheme transport via ABC system | ATP [cytosol] + H2O [cytosol] + Siroheme [extracellular space] -> ADP [cytosol] + H+ [cytosol] + phosphate [cytosol] + Siroheme [cytosol] | several | - | - | -
Glucuronate transport in via proton symport simvastatin-acyl-glucuronide | H+ [extracellular space] + simvastatin-acyl-glucuronide [extracellular space] -> H+ [cytosol] + simvastatin-acyl-glucuronide [cytosol] | several | - | - | -
Glucuronate transport in via proton symport 2-Sulfamoylacetylphenol Glucuronide | H+ [extracellular space] + 2-Sulfamoylacetylphenol Glucuronide [extracellular space] -> H+ [cytosol] + 2-Sulfamoylacetylphenol Glucuronide [cytosol] | several | - | - | -
beta-glucuronidase reaction product export 2-Sulfamoylacetylphenol | 2-Sulfamoylacetylphenol [cytosol] -> 2-Sulfamoylacetylphenol [extracellular space] | several | - | - | -
beta-glucuronidase reaction product export simvastatin dihydroxy acid form | simvastatin dihydroxy acid form [cytosol] -> simvastatin dihydroxy acid form [extracellular space] | several | - | - | -
Glucuronate transport in via proton symport SN38 glucuronide | H+ [extracellular space] + SN38 glucuronide [extracellular space] -> H+ [cytosol] + SN38 glucuronide [cytosol] | several | - | - | -
beta-glucuronidase reaction product export SN-38 (active metabolite of irinotecan) | SN-38 [cytosol] -> SN-38 [extracellular space] | several | - | - | -
sulfate transport in via proton symport | H+ [extracellular space] + sulfate [extracellular space] <-> H+ [cytosol] + sulfate [cytosol] | several | - | - | -
Glucuronate transport in via proton symport Sulfinpyrazone Glucuronide | H+ [extracellular space] + Sulfinpyrazone Glucuronide [extracellular space] -> H+ [cytosol] + Sulfinpyrazone Glucuronide [cytosol] | several | - | - | -
Glucuronate transport in via proton symport Sulfinpyrazone Sulfone Glucuronide | H+ [extracellular space] + Sulfinpyrazone Sulfone Glucuronide [extracellular space] -> H+ [cytosol] + Sulfinpyrazone Sulfone Glucuronide [cytosol] | several | - | - | -
beta-glucuronidase reaction product export Sulfinpyrazone Sulfone | Sulfinpyrazone Sulfone [cytosol] -> Sulfinpyrazone Sulfone [extracellular space] | several | - | - | -
beta-glucuronidase reaction product export Sulfinpyrazone | Sulfinpyrazone [cytosol] -> Sulfinpyrazone [extracellular space] | several | - | - | -
Dopamine transport out via proton symport | H+ [cytosol] + Serotonin [cytosol] -> H+ [extracellular space] + Serotonin [extracellular space] | several | - | - | -
Glucuronate transport in via proton symport Sitagliptin M3 (Ether Glucuronide Conjugate Of A Hydroxylated Derivative) | H+ [extracellular space] + Sitagliptin M3 (Ether Glucuronide Conjugate Of A Hydroxylated Derivative) [extracellular space] -> H+ [cytosol] + Sitagliptin M3 (Ether Glucuronide Conjugate Of A Hydroxylated Derivative) [cytosol] | several | - | - | -
Glucuronate transport in via proton symport Sitagliptin M4 (N-Carbomyl Glucuronide Conjugate) | H+ [extracellular space] + Sitagliptin M4 (N-Carbomyl Glucuronide Conjugate) [extracellular space] -> H+ [cytosol] + Sitagliptin M4 (N-Carbomyl Glucuronide Conjugate) [cytosol] | several | - | - | -
beta-glucuronidase reaction product export Sitagliptin | Sitagliptin [cytosol] -> Sitagliptin [extracellular space] | several | - | - | -
stachyose transport via ABC system (import) | ATP [cytosol] + H2O [cytosol] + Stachyose [extracellular space] -> ADP [cytosol] + H+ [cytosol] + phosphate [cytosol] + Stachyose [cytosol] | several | - | - | -
succinate transport via proton symport | H+ [extracellular space] + Succinate [extracellular space] <-> H+ [cytosol] + Succinate [cytosol] | several | - | - | -
sucrose transport via PEP:Pyr PTS | Phosphoenolpyruvate [cytosol] + Sucrose [extracellular space] -> Pyruvate [cytosol] + Sucrose 6-phosphate [cytosol] | several | 2.7.1.69 | g.352.peg.646 and g.352.peg.646 and unknown gene and g.352.peg.1061 | -
Glucuronate transport in via proton symport S-4-Hydroxywarfarin Glucuronate | S-4-Hydroxywarfarin Glucuronate [extracellular space] + H+ [extracellular space] -> S-4-Hydroxywarfarin Glucuronate [cytosol] + H+ [cytosol] | several | - | - | -
beta-glucuronidase reaction product export S-4-Hydroxywarfarin | S-4-Hydroxywarfarin [cytosol] -> S-4-Hydroxywarfarin [extracellular space] | several | - | - | -
Glucuronate transport in via proton symport S-6-Hydroxywarfarin Glucuronate | S-6-Hydroxywarfarin Glucuronate [extracellular space] + H+ [extracellular space] -> S-6-Hydroxywarfarin Glucuronate [cytosol] + H+ [cytosol] | several | - | - | -
beta-glucuronidase reaction product export S-6-Hydroxywarfarin | S-6-Hydroxywarfarin [cytosol] -> S-6-Hydroxywarfarin [extracellular space] | several | - | - | -
Glucuronate transport in via proton symport N-(2-Methyl-3-Chlorophenyl)-Anthranilic Acid | H+ [extracellular space] + N-(2-Methyl-3-Chlorophenyl)-Anthranilic Acid [extracellular space] -> H+ [cytosol] + N-(2-Methyl-3-Chlorophenyl)-Anthranilic Acid [cytosol] | several | - | - | -
Glucuronate transport in via proton symport Troglitazone Glucuronide | H+ [extracellular space] + Troglitazone Glucuronide [extracellular space] -> H+ [cytosol] + Troglitazone Glucuronide [cytosol] | several | - | - | -
beta-glucuronidase reaction product export Troglitazone | Troglitazone [cytosol] -> Troglitazone [extracellular space] | several | - | - | -
thiamine transport via ABC system | ATP [cytosol] + H2O [cytosol] + Thiamin [extracellular space] -> ADP [cytosol] + H+ [cytosol] + phosphate [cytosol] + Thiamin [cytosol] | several | - | 205921.4.881.peg | -
L-threonine reversible transport via proton symport | H+ [extracellular space] + L-threonine [extracellular space] <-> H+ [cytosol] + L-threonine [cytosol] | several | - | - | -
beta-glucuronidase reaction product export thiomethyl-sulphoxide-conjugate-acetaminophen | thiomethyl-sulphoxide-conjugate-acetaminophen [cytosol] -> thiomethyl-sulphoxide-conjugate-acetaminophen [extracellular space] | several | - | - | -
beta-glucuronidase reaction product export Tolfenamic Acid 1A | Tolfenamic Acid 1A [cytosol] -> Tolfenamic Acid 1A [extracellular space] | several | - | - | -
beta-glucuronidase reaction product export Tolfenamic Acid 1B | Tolfenamic Acid 1B [cytosol] -> Tolfenamic Acid 1B [extracellular space] | several | - | - | -
beta-glucuronidase reaction product export Tolfenamic Acid 1X | Tolfenamic Acid 1X [cytosol] -> Tolfenamic Acid 1X [extracellular space] | several | - | - | -
beta-glucuronidase reaction product export Tolfenamic Acid 2A | Tolfenamic Acid 2A [cytosol] -> Tolfenamic Acid 2A [extracellular space] | several | - | - | -
beta-glucuronidase reaction product export Tolfenamic Acid 2 | Tolfenamic Acid 2 [cytosol] -> Tolfenamic Acid 2 [extracellular space] | several | - | - | -
beta-glucuronidase reaction product export Tolfenamic Acid 3 | Tolfenamic Acid 3 [cytosol] -> Tolfenamic Acid 3 [extracellular space] | several | - | - | -
beta-glucuronidase reaction product export Tolfenamic Acid 4 | Tolfenamic Acid 4 [cytosol] -> Tolfenamic Acid 4 [extracellular space] | several | - | - | -
Glucuronate transport in via proton symport N-(2-Hydroxymethyl-3-Chlorophenyl)-Anthranilic Acid | H+ [extracellular space] + N-(2-Hydroxymethyl-3-Chlorophenyl)-Anthranilic Acid [extracellular space] -> H+ [cytosol] + N-(2-Hydroxymethyl-3-Chlorophenyl)-Anthranilic Acid [cytosol] | several | - | - | -
Glucuronate transport in via proton symport N-(2-Hydroxymethyl-3-Chloro-4-Hydroxyphenyl)-Anthranilic Acid | H+ [extracellular space] + N-(2-Hydroxymethyl-3-Chloro-4-Hydroxyphenyl)-Anthranilic Acid [extracellular space] -> H+ [cytosol] + N-(2-Hydroxymethyl-3-Chloro-4-Hydroxyphenyl)-Anthranilic Acid [cytosol] | several | - | - | -
Glucuronate transport in via proton symport N-(2-Formyl-3-Chlorophenyl) Anthranilic Acid | H+ [extracellular space] + N-(2-Formyl-3-Chlorophenyl) Anthranilic Acid [extracellular space] -> H+ [cytosol] + N-(2-Formyl-3-Chlorophenyl) Anthranilic Acid [cytosol] | several | - | - | -
Glucuronate transport in via proton symport Tolfenamic Acid M4A | H+ [extracellular space] + Tolfenamic Acid M4A [extracellular space] -> H+ [cytosol] + Tolfenamic Acid M4A [cytosol] | several | - | - | -
Glucuronate transport in via proton symport N-(2-Methyl-3- Chloro-4-Hydroxyphenyl)-Anthranilic Acid | H+ [extracellular space] + N-(2-Methyl-3- Chloro-4-Hydroxyphenyl)-Anthranilic Acid [extracellular space] -> H+ [cytosol] + N-(2-Methyl-3- Chloro-4-Hydroxyphenyl)-Anthranilic Acid [cytosol] | several | - | - | -
Glucuronate transport in via proton symport Tolfenamic Acid M5A | H+ [extracellular space] + Tolfenamic Acid M5A [extracellular space] -> H+ [cytosol] + Tolfenamic Acid M5A [cytosol] | several | - | - | -
Glucuronate transport in via proton symport Tolfenamic Acid M5B | H+ [extracellular space] + Tolfenamic Acid M5B [extracellular space] -> H+ [cytosol] + Tolfenamic Acid M5B [cytosol] | several | - | - | -
Glucuronate transport in via proton symport N-(2-Carboxy-3-Chlorophenyl)-Anthranilic Acid | H+ [extracellular space] + N-(2-Carboxy-3-Chlorophenyl)-Anthranilic Acid [extracellular space] -> H+ [cytosol] + N-(2-Carboxy-3-Chlorophenyl)-Anthranilic Acid [cytosol] | several | - | - | -
Glucuronate transport in via proton symport N-(2-Methyl-3-Chloro-4-Metoxyphenyl)-Anthranilic Acid | H+ [extracellular space] + N-(2-Methyl-3-Chloro-4-Metoxyphenyl)-Anthranilic Acid [extracellular space] -> H+ [cytosol] + N-(2-Methyl-3-Chloro-4-Metoxyphenyl)-Anthranilic Acid [cytosol] | several | - | - | -
beta-glucuronidase reaction product export Tolfenamic Acid | Tolfenamic Acid [cytosol] -> Tolfenamic Acid [extracellular space] | several | - | - | -
Glucuronate transport in via proton symport Telmisartan Glucuronide | H+ [extracellular space] + Telmisartan Glucuronide [extracellular space] -> H+ [cytosol] + Telmisartan Glucuronide [cytosol] | several | - | - | -
beta-glucuronidase reaction product export Telmisartan | Telmisartan [cytosol] -> Telmisartan [extracellular space] | several | - | - | -
beta-glucuronidase reaction product export thiomethyl-conjugate-acetaminophen | thiomethyl-conjugate-acetaminophen [cytosol] -> thiomethyl-conjugate-acetaminophen [extracellular space] | several | - | - | -
Glucuronate transport in via proton symport Tolcapone N-Acetyl Amino Glucuronide | H+ [extracellular space] + Tolcapone N-Acetyl Amino Glucuronide [extracellular space] -> H+ [cytosol] + Tolcapone N-Acetyl Amino Glucuronide [cytosol] | several | - | - | -
beta-glucuronidase reaction product export Tolcapone N-Acetyl Amino Metabolite | Tolcapone N-Acetyl Amino Metabolite [cytosol] -> Tolcapone N-Acetyl Amino Metabolite [extracellular space] | several | - | - | -
Glucuronate transport in via proton symport Tolcapone Amine Glucuronide | H+ [extracellular space] + Tolcapone Amine Glucuronide [extracellular space] -> H+ [cytosol] + Tolcapone Amine Glucuronide [cytosol] | several | - | - | -
beta-glucuronidase reaction product export Tolcapone Amine Derivative | Tolcapone Amine Derivative [cytosol] -> Tolcapone Amine Derivative [extracellular space] | several | - | - | -
Glucuronate transport in via proton symport Tolcapone 3-Beta-D-Glucuronide | H+ [extracellular space] + Tolcapone 3-Beta-D-Glucuronide [extracellular space] -> H+ [cytosol] + Tolcapone 3-Beta-D-Glucuronide [cytosol] | several | - | - | -
beta-glucuronidase reaction product export Tolcapone?è | Tolcapone [cytosol] -> Tolcapone [extracellular space] | several | - | - | -
beta-glucuronidase reaction product export Tempol Hydroxylamine | Tempol Hydroxylamine [cytosol] -> Tempol Hydroxylamine [extracellular space] | several | - | - | -
Glucuronate transport in via proton symport Tempol 1-O-Glucuronide And 4-O-Glucoside | H+ [extracellular space] + Tempol 1-O-Glucuronide And 4-O-Glucoside [extracellular space] -> H+ [cytosol] + Tempol 1-O-Glucuronide And 4-O-Glucoside [cytosol] | several | - | - | -
Glucuronate transport in via proton symport Tempol 4-O-Glucuronide | H+ [extracellular space] + Tempol 4-O-Glucuronide [extracellular space] -> H+ [cytosol] + Tempol 4-O-Glucuronide [cytosol] | several | - | - | -
beta-glucuronidase reaction product export Tempol 4-O-Glucoside | Tempol 4-O-Glucoside [cytosol] -> Tempol 4-O-Glucoside [extracellular space] | several | - | - | -
trehalose transport via PEP:Pyr PTS | Phosphoenolpyruvate [cytosol] + Trehalose [extracellular space] -> Pyruvate [cytosol] + alpha,alpha-Trehalose 6-phosphate [cytosol] | several | 2.7.1.69 | unknown gene and g.352.peg.1933 and g.352.peg.1061 and g.352.peg.1933 | -
L-tryptophan reversible transport via proton symport | H+ [extracellular space] + L-tryptophan [extracellular space] <-> H+ [cytosol] + L-tryptophan [cytosol] | several | - | - | -
Tryptamine transport out via proton symport | H+ [cytosol] + Tryptamine [cytosol] -> H+ [extracellular space] + Tryptamine [extracellular space] | several | - | - | -
Glucuronate transport in via proton symport thiomethyl-sulphoxide-acetaminophen-glucuronide | H+ [extracellular space] + thiomethyl-sulphoxide-acetaminophen-glucuronide [extracellular space] -> H+ [cytosol] + thiomethyl-sulphoxide-acetaminophen-glucuronide [cytosol] | several | - | - | -
L-tyrosine reversible transport via proton symport | H+ [extracellular space] + L-tyrosine [extracellular space] <-> H+ [cytosol] + L-tyrosine [cytosol] | several | - | - | -
uracil transport in via proton symport | H+ [extracellular space] + uracil [extracellular space] -> H+ [cytosol] + uracil [cytosol] | several | - | g.352.peg.439 | -
L-valine transport via ABC system | ATP [cytosol] + H2O [cytosol] + L-valine [extracellular space] -> ADP [cytosol] + H+ [cytosol] + phosphate [cytosol] + L-valine [cytosol] | several | - | 205921.4.1554_24.peg or 205921.4.1555_25.peg or 205921.4.1556_26.peg or 205921.4.1557_23.peg or 205921.4.1558_22.peg or 205921.4.1559_22.peg | -
L-Valine Transport via Diffusion (Extracellular to Cytosol) | L-valine [extracellular space] <-> L-valine [cytosol] | several | - | 205921.4.1968_29.peg | -
L valine transport in via proton symport | H+ [extracellular space] + L-valine [extracellular space] -> H+ [cytosol] + L-valine [cytosol] | several | - | g.352.peg.365 or g.352.peg.22 or g.352.peg.247 | -
L-Valine Transport in via Sodium Symport | Sodium [extracellular space] + L-valine [extracellular space] -> Sodium [cytosol] + L-valine [cytosol] | several | - | 205921.4.1611_27.peg or 205921.4.1612_27.peg | -
xanthine transport in via proton symport | H+ [extracellular space] + Xanthine [extracellular space] -> H+ [cytosol] + Xanthine [cytosol] | several | - | 205921.4.1113.peg | -
Major Facilitator(MFS) TCDB:2.A.1.14.6 | Chloride [extracellular space] <-> Chloride [cytosol] | several | - | g.352.peg.106 | -
Transport of 1,4-Dihydroxy-2-naphthoate, hypothetical reaction | 1,4-Dihydroxy-2-naphthoate [extracellular space] <-> 1,4-Dihydroxy-2-naphthoate [cytosol] | several | - | - | -
cadmium transport out via antiport, reversible | Cadmium [cytosol] + H+ [extracellular space] + potassium [extracellular space] <-> Cadmium [extracellular space] + H+ [cytosol] + potassium [cytosol] | several | - | g.352.peg.1824 | -
potassium transport via uniport reversible (facilitated diffusion) | potassium [extracellular space] <-> potassium [cytosol] | several | - | - | -
potassium proton antiporter irreversible | H+ [extracellular space] + potassium [cytosol] -> H+ [cytosol] + potassium [extracellular space] | several | - | g.352.peg.558 or g.352.peg.527 or (g.352.peg.571 or g.352.peg.496) | -
Zinc transport out via antiport | H+ [extracellular space] + potassium [extracellular space] + Zinc [cytosol] <-> H+ [cytosol] + potassium [cytosol] + Zinc [extracellular space] | several | - | g.352.peg.1824 | -
zinc transport via ABC system | ATP [cytosol] + H2O [cytosol] + Zinc [extracellular space] -> ADP [cytosol] + H+ [cytosol] + phosphate [cytosol] + Zinc [cytosol] | several | 3.6.3.5 | g.352.peg.721 and unknown gene and g.352.peg.407 | -
Copper transport via ABC system | ATP [cytosol] + Cu2+ [extracellular space] + H2O [cytosol] -> ADP [cytosol] + Cu2+ [cytosol] + H+ [cytosol] + phosphate [cytosol] | several | 3.6.3.4 | g.352.peg.1293 | -
Copper export via ATPase | ATP [cytosol] + Cu2+ [cytosol] + H2O [cytosol] -> ADP [cytosol] + Cu2+ [extracellular space] + H+ [cytosol] + phosphate [cytosol] | several | 3.6.3, 3.6.3.4 | g.352.peg.1293 | -
Transport of L-Histidine by Y+ Transporter | L-histidine [cytosol] <-> L-histidine [extracellular space] | several | - | 205921.4.1462_16.peg | -
L histidine transport in via proton symport | H+ [extracellular space] + L-histidine [extracellular space] -> H+ [cytosol] + L-histidine [cytosol] | several | - | - | -
Glucuronate transport in via proton symport Hesperetin 3-O-Glucuronide (Aglycone Of Hesperidin) | H+ [extracellular space] + Hesperetin 3-O-Glucuronide (Aglycone Of Hesperidin) [extracellular space] -> H+ [cytosol] + Hesperetin 3-O-Glucuronide (Aglycone Of Hesperidin) [cytosol] | several | - | - | -
beta-glucuronidase reaction product export Hesperetin 3-O-Glucuronide (Aglycone Of Hesperidin) | Hesperetin 3-O-Glucuronide (Aglycone Of Hesperidin) [cytosol] -> Hesperetin 3-O-Glucuronide (Aglycone Of Hesperidin) [extracellular space] | several | - | - | -
Glucuronate transport in via proton symport Hesperetin 7-O-Glucuronide (Aglycone Of Hesperidin) | H+ [extracellular space] + Hesperetin 7-O-Glucuronide (Aglycone Of Hesperidin) [extracellular space] -> H+ [cytosol] + Hesperetin 7-O-Glucuronide (Aglycone Of Hesperidin) [cytosol] | several | - | - | -
beta-glucuronidase reaction product export Hesperetin 7-O-Glucuronide (Aglycone Of Hesperidin) | Hesperetin 7-O-Glucuronide (Aglycone Of Hesperidin) [cytosol] -> Hesperetin 7-O-Glucuronide (Aglycone Of Hesperidin) [extracellular space] | several | - | - | -
magnesium transport via ABC system | ATP [cytosol] + H2O [cytosol] + magnesium [extracellular space] -> ADP [cytosol] + H+ [cytosol] + magnesium [cytosol] + phosphate [cytosol] | several | 3.6.3.2 | - | -
magnesium transport in/out via permease (no H+) | magnesium [cytosol] <-> magnesium [extracellular space] | several | - | g.352.peg.2036 or g.352.peg.1812 or g.352.peg.50 | -
D-ribose transport out via ABC system | ATP [cytosol] + H2O [cytosol] + D-ribose [cytosol] -> ADP [cytosol] + H+ [cytosol] + phosphate [cytosol] + D-ribose [extracellular space] | several | - | g.352.peg.278 and g.352.peg.684 and g.352.peg.131 and g.352.peg.872 | -
D-ribose transport via ABC system | ATP [cytosol] + H2O [cytosol] + D-ribose [extracellular space] -> ADP [cytosol] + H+ [cytosol] + phosphate [cytosol] + D-ribose [cytosol] | several | 3.6.3.17 | g.352.peg.278 and g.352.peg.684 and g.352.peg.872 and g.352.peg.131 | -
Glucuronate transport in via proton symport N-(2-Methyl-3-Chloro-5-Hydroxyphenyl)-Anthranilic Acid | H+ [extracellular space] + N-(2-Methyl-3-Chloro-5-Hydroxyphenyl)-Anthranilic Acid [extracellular space] -> H+ [cytosol] + N-(2-Methyl-3-Chloro-5-Hydroxyphenyl)-Anthranilic Acid [cytosol] | several | - | - | -
beta-glucuronidase reaction product export N-(2-Methyl-3-Chloro-5-Hydroxyphenyl)-Anthranilic Acid | N-(2-Methyl-3-Chloro-5-Hydroxyphenyl)-Anthranilic Acid [cytosol] -> N-(2-Methyl-3-Chloro-5-Hydroxyphenyl)-Anthranilic Acid [extracellular space] | several | - | - | -